One subsystem of AGORA2 Lachnoclostridium nov ERR171262, a genome-scale metabolic model of Lachnoclostridium nov ERR171262, version 2.01: 5 reactions and 4 genes.
Reactions are grouped by the subsystem they have in other AGORA2 strains.

reaction | equation | compartment | EC | gene rule | PMID
2-Deoxy-5-Keto-D-gluconate kinase | ATP + 2-deoxy-5-keto-D-gluconic acid => ADP + 6-phosphonato-5-dehydro-2-deoxy-D-gluconate(3-) + proton | cytoplasm | 2.7.1.92 | unknown gene and (ERR171262.contigs.RAST.CDS.3246 or ERR171262.contigs.RAST.CDS.2495) | -
Myo-Inositol 1-Phosphatase | Water + 1D-myo-inositol 1-phosphate(2-) => myo-inositol + hydrogenphosphate | cytoplasm | 3.1.3.25 | ERR171262.contigs.RAST.CDS.4457 | -
inositol 2 dehydrogenase | myo-inositol + Nicotinamide adenine dinucleotide => 2-Inosose + proton + Nicotinamide adenine dinucleotide - reduced | cytoplasm | 1.1.1.18 | ERR171262.contigs.RAST.CDS.2525 | -
Myo-Inositol 3-Phosphatase | Water + 1D-myo-inositol 3-phosphate(2-) => myo-inositol + hydrogenphosphate | cytoplasm | 3.1.3.25 | ERR171262.contigs.RAST.CDS.4457 | -
Myo-Inositol 4-Phosphatase | Water + 1D-myo-inositol 4-phosphate(2-) => myo-inositol + hydrogenphosphate | cytoplasm | 3.1.3.25 | ERR171262.contigs.RAST.CDS.4457 | -

Genes: ERR171262.contigs.RAST.CDS.3246, ERR171262.contigs.RAST.CDS.2495, ERR171262.contigs.RAST.CDS.2525, ERR171262.contigs.RAST.CDS.4457

Subsystem: Inositol phosphate metabolism